One subsystem of AGORA 1.03 Prevotella buccae ATCC 33574, a genome-scale metabolic model of Prevotella buccae ATCC 33574: 14 reactions and 9 genes.

- 2-Demethylmenaquinol 8 + S-Adenosyl-L-methionine -> S-Adenosyl-L-homocysteine + proton + Menaquinol 8 in the cytosol. S-adenosylmethione:2-demthylmenaquinole methyltransferase (menaquinone 8) (EC 2.1.1.163), encoded by 873513.3.peg.1389.
- chorismate <-> Isochorismate in the cytosol. isochorismate synthase (EC 5.4.4.2), encoded by 873513.3.peg.1737.
- 2-Oxoglutarate + proton + Isochorismate -> 2-Succinyl-5-enolpyruvyl-6-hydroxy-3-cyclohexene-1-carboxylate + carbon dioxide in the cytosol. 2-succinyl-5-enolpyruvyl-6-hydroxy-3-cyclohexene-1-carboxylic-acid synthase, encoded by 873513.3.peg.1736.
- 2-Octaprenyl-6-methoxyphenol + 2 ATP + 3 Water + Nicotinamide adenine dinucleotide -> 2-Octaprenyl-6-methoxy-1,4-benzoquinol + 2 ADP + 3 proton + Nicotinamide adenine dinucleotide - reduced + 2 hydrogenphosphate in the cytosol. 2-octaprenyl-6-methoxyphenol hydroxylase (anaerobic), no gene assigned.
- 2-Octaprenyl-6-methoxy-1,4-benzoquinol + S-Adenosyl-L-methionine -> 2-Octaprenyl-3-methyl-6-methoxy- 1,4-benzoquinol + S-Adenosyl-L-homocysteine + proton in the cytosol. 2-Octaprenyl-6-methoxy-benzoquinol methylase (EC 2.1.1.201), encoded by 873513.3.peg.1389.
- 2-Octaprenyl-3-methyl-6-methoxy- 1,4-benzoquinol + 2 ATP + 3 Water + Nicotinamide adenine dinucleotide -> 2-Octaprenyl-3-methyl-5-hydroxy-6-methoxy-1,4-benzoquinol + 2 ADP + 3 proton + Nicotinamide adenine dinucleotide - reduced + 2 hydrogenphosphate in the cytosol. 2-Octaprenyl-3-methyl-6-methoxy-1,4-benzoquinol hydroxylase (anaerobic), no gene assigned.
- 2-Octaprenyl-3-methyl-5-hydroxy-6-methoxy-1,4-benzoquinol + S-Adenosyl-L-methionine -> S-Adenosyl-L-homocysteine + proton + Ubiquinol-8 in the cytosol. 3-Dimethylubiquinonol 3-methyltransferase (EC 2.1.1.64), no gene assigned.
- 2-Octaprenylphenol + 2 ATP + 3 Water + Nicotinamide adenine dinucleotide -> 2-Octaprenyl-6-hydroxyphenol + 2 ADP + 3 proton + Nicotinamide adenine dinucleotide - reduced + 2 hydrogenphosphate in the cytosol. 2-Octaprenylphenol hydroxylase (anaerobic), no gene assigned.
- 2-Succinyl-6-hydroxy-2,4-cyclohexadiene-1-carboxylate -> Water + o-Succinylbenzoate in the cytosol. O-succinylbenzoate-CoA synthase (EC 4.2.1.113), encoded by 873513.3.peg.1733.
- ATP + Coenzyme A + o-Succinylbenzoate -> AMP + Diphosphate + O-Succinylbenzoyl-CoA in the cytosol. o-succinylbenzoate-CoA ligase (EC 6.2.1.26), encoded by 873513.3.peg.1732.
- proton + O-Succinylbenzoyl-CoA -> 1,4-Dihydroxy-2-naphthoyl-CoA + Water in the cytosol. 1,4-dihydroxy-2-naphthoyl-CoA synthase, encoded by 873513.3.peg.1735.
- 1,4-Dihydroxy-2-naphthoyl-CoA + Water -> Coenzyme A + 1,4-Dihydroxy-2-naphthoate + proton in the cytosol. 1,4-dihydroxy-2-naphthoyl-CoA hydrolase, encoded by 873513.3.peg.1738.
- 1,4-Dihydroxy-2-naphthoate + all-trans-Octaprenyl diphosphate -> 2-Demethylmenaquinone 8 + carbon dioxide + proton + Diphosphate in the cytosol. 1,4-dihydroxy-2-naphthoate octaprenyltransferase, encoded by 873513.3.peg.2231.
- O-Succinylbenzoyl-CoA -> Coenzyme A + 1,4-Dihydroxy-2-naphthoate in the cytosol. naphthoate synthase (EC 4.1.3.36), encoded by g.3531.peg.45.

Subsystem: Ubiquinone and other terpenoid-quinone biosynthesis